AGORA 1.03 Bacteroides sp. 2_1_33B: Aminosugar metabolism
Organism: Bacteroides sp. 2_1_33B
14 reactions and 24 genes.

- N-acetylneuraminate -> N-acetyl-D-mannosamine + pyruvate in the cytosol. N-Acetylneuraminate lyase (EC 4.1.3.3), encoded by 469589.3.peg.1632.
- N-acetyl-D-glucosamine <-> N-acetyl-D-mannosamine in the cytosol. N-Acetylglucosamine 2-Epimerase (EC 5.1.3.8), encoded by 469589.3.peg.1631 or 469589.3.peg.3875.
- H2O + UDP-N-acetyl-alpha-D-glucosamine(2-) <-> N-acetyl-D-mannosamine + H+ + UDP in the cytosol. UDP-N-acetyl-D-glucosamine 2-epimerase (Hydrolysis) (EC 3.2.1.183, 5.1.3.14, 5.1.3.7), encoded by 469589.3.peg.1130 or 469589.3.peg.1787 or 469589.3.peg.3798.
- N,N-diacetylchitobiose + H2O <-> 2 N-acetyl-D-glucosamine in the cytosol. Hexosaminidase (EC 3.2.1.52), encoded by 469589.3.peg.1625 or 469589.3.peg.225 or 469589.3.peg.3100 or 469589.3.peg.3882 or 469589.3.peg.808.
- N-acetyl-D-mannosamine 6-phosphate(2-) <-> N-acetyl-D-glucosamine 6-phosphate(2-) in the cytosol. N-acetylmannosamine 6-phosphate epimerase (EC 5.1.3.9), encoded by 469589.3.peg.2409.
- N-acetyl-D-glucosamine 6-phosphate(2-) + H2O -> acetate + D-Glucosamine 6-phosphate in the cytosol. N-Acetylglucosamine-6-Phosphate Deacetylase (EC 3.5.1.25), encoded by 469589.3.peg.2237 or (469589.3.peg.3381 and 469589.3.peg.3382).
- D-Glucosamine 6-phosphate + H2O -> D-Fructose 6-phosphate + Ammonium in the cytosol. Glucosamine-6-Phosphate Deaminase (EC 3.5.99.6), encoded by 469589.3.peg.1848 or 469589.3.peg.3380.
- D-Fructose 6-phosphate + L-glutamine -> D-Glucosamine 6-phosphate + L-glutamate(1-) in the cytosol. Glutamine-Fructose-6-Phosphate Transaminase (EC 2.6.1.16), no gene assigned.
- N-Acetyl-D-glucosamine 1-phosphate + H+ + UTP -> Diphosphate + UDP-N-acetyl-alpha-D-glucosamine(2-) in the cytosol. UDP-N-Acetylglucosamine Diphosphorylase (EC 2.7.7.23), no gene assigned.
- UDP-N-acetyl-alpha-D-glucosamine(2-) <-> UDP-N-acetyl-D-mannosamine in the cytosol. UDP-N-acetylglucosamine 2-epimerase (EC 5.1.3.14), encoded by 469589.3.peg.1130 or 469589.3.peg.1787 or 469589.3.peg.3798.
- UDP-N-acetyl-alpha-D-glucosamine(2-) <-> UDP-N-acetyl-D-galactosamine(2-) in the cytosol. UDP-N-Acetylglucosamine 4-Epimerase (EC 5.1.3.2, 5.1.3.7), encoded by 469589.3.peg.1074 or 469589.3.peg.3797.
- (R)-3-Hydroxytetradecanoyl-[acyl-carrier protein] + UDP-N-acetyl-alpha-D-glucosamine(2-) <-> acyl carrier protein + UDP-3-O-(3-hydroxytetradecanoyl)-N-acetylglucosamine in the cytosol. UDP-N-acetylglucosamine acyltransferase (EC 2.3.1.129), encoded by 469589.3.peg.2685 or 469589.3.peg.956.
- Phosphoenolpyruvate + UDP-N-acetyl-alpha-D-glucosamine(2-) <-> phosphate + UDP-N-acetyl-3-O-(1-carboxyvinyl)-D-glucosamine in the cytosol. UDP-N-acetylglucosamine 1-carboxyvinyltransferase (EC 2.5.1.7), encoded by 469589.3.peg.1043.
- UDP-D-galactose(2-) -> UDP-D-galacto-1,4-furanose in the cytosol. UDPgalactopyranose mutase (EC 5.4.99.9), encoded by 469589.3.peg.3313 or 469589.3.peg.3742.

Genes: 469589.3.peg.1631, 469589.3.peg.3875, 469589.3.peg.1632, 469589.3.peg.2237, 469589.3.peg.3381, 469589.3.peg.3382, 469589.3.peg.1625, 469589.3.peg.225, 469589.3.peg.3100, 469589.3.peg.3882, 469589.3.peg.808, 469589.3.peg.2409, 469589.3.peg.1848, 469589.3.peg.3380, 469589.3.peg.1130, 469589.3.peg.1787, 469589.3.peg.3798, 469589.3.peg.1074, 469589.3.peg.3797, 469589.3.peg.2685, 469589.3.peg.956, 469589.3.peg.1043, 469589.3.peg.3313, 469589.3.peg.3742